One subsystem of Fischerella-sp-NIES-3754 (paromita98/RECONSTRUCTION-OF-GENOME-SCALE-METABOLIC-MODEL), a genome-scale metabolic model of an organism or community that the file does not name: 3 reactions and 1 gene.

1. Phosphatidylcholine phosphatidohydrolase, EC 3.1.4.4
   H2O + Lecithin ⇌ Choline + 1,2-diacyl-sn-glycerol 3-phosphate  (cytosol)
   Genes: NZ_AP017305_1_4621625_4623148

2. Phosphatidylethanolamine phosphatidohydrolase, EC 3.1.4.4
   H2O + H+ + Phosphatidylethanolamine → 1,2-diacyl-sn-glycerol 3-phosphate + Aminoethanol  (cytosol)
   Genes: NZ_AP017305_1_4621625_4623148

3. rxn07262, EC 3.1.4.4
   H2O + H+ + Plasmenylethanolamine → Aminoethanol + 2-Acyl-1-(1-alkenyl)-sn-glycero-3-phosphate  (cytosol)
   Genes: NZ_AP017305_1_4621625_4623148

Subsystem: choline biosynthesis III